Spirodela_polyrhiza_SEED_model (dengxiao01/model_contorl): Reactions with no subsystem
Organism: Spirodela polyrhiza
59 reactions and 33 genes.

1. EX_cpd02701_b
   S-Adenosyl-4-methylthio-2-oxobutanoate ⇌  (mitochondria_0)

2. EX_cpd11416_b
   Biomass ⇌  (cytosol_0)

3. EX_cpd00205_b
   K+ ⇌  (extracellular_0)

4. EX_cpd00048_b
   Sulfate ⇌  (extracellular_0)

5. EX_cpd00001_b
   H2O ⇌  (extracellular_0)

6. EX_cpd00011_b
   CO2 ⇌  (extracellular_0)

7. EX_cpd00007_b
   O2 ⇌  (extracellular_0)

8. EX_cpd00073_b
   Urea ⇌  (extracellular_0)

9. EX_cpd00067_b
   H+ ⇌  (extracellular_0)

10. EX_cpd00099_b
   Cl- ⇌  (extracellular_0)

11. EX_cpd00075_b
   Nitrite ⇌  (extracellular_0)

12. EX_cpd00209_b
   Nitrate ⇌  (extracellular_0)

13. EX_cpd00009_b
   Phosphate ⇌  (extracellular_0)

14. EX_cpd00076_b
   Sucrose ⇌  (extracellular_0)

15. EX_cpd00013_b
   NH3 ⇌  (extracellular_0)

16. EX_cpd00204_b
   CO ⇌  (extracellular_0)

17. EX_cpd11632_b
   hn ⇌  (extracellular_0)

18. L-Methionine:glyoxylate aminotransferase (rxn00454_c0), EC 2.6.1.73
   Glyoxalate + L-Methionine ⇌ Glycine + 4-methylthio 2-oxobutyrate  (cytosol_0)
   Genes: unknown gene

19. Plant Leaf Core auto biomass (bio1)
   30 H2O [cytosol_0] + 30.027 ATP [cytosol_0] + 0.0003 NAD [cytosol_0] + 0.00015 NADH [cytosol_0] + 0.0001 NADPH [cytosol_0] + 0.00013 NADP [cytosol_0] + 0.000136 CoA [cytosol_0] + 0.0001 FAD [cytosol_0] + 0.0001 Pyridoxal phosphate [cytosol_0] + 0.000543 S-Adenosyl-L-methionine [cytosol_0] + 0.13 L-Glutamate [cytosol_0] + 0.0757 Oxaloacetate [cytosol_0] + 0.15 Glycine [cytosol_0] + 0.161 L-Alanine [cytosol_0] + 0.026 GTP [cytosol_0] + 0.096 L-Lysine [cytosol_0] + 0.098 L-Aspartate [cytosol_0] + 0.0001 FMN [cytosol_0] + 0.11 L-Arginine [cytosol_0] + 0.026 CTP [cytosol_0] + 0.071 L-Glutamine [cytosol_0] + 0.1 L-Serine [cytosol_0] + 0.0001 TPP [cytosol_0] + 0.049 L-Methionine [cytosol_0] + 0.027 UTP [cytosol_0] + 0.024 L-Tryptophan [cytosol_0] + 0.074 L-Phenylalanine [cytosol_0] + 0.049 L-Tyrosine [cytosol_0] + 0.13 Glycerol-3-phosphate [cytosol_0] + 0.029 L-Cysteine [cytosol_0] + 0.0001 Tetrahydrofolate [cytosol_0] + 0.21 Cl- [cytosol_0] + 0.0001 BIOT [cytosol_0] + 0.172 L-Leucine [cytosol_0] + 0.03 dATP [cytosol_0] + 0.038 L-Histidine [cytosol_0] + 0.0001 5-10-Methylenetetrahydrofolate [cytosol_0] + 0.096 L-Proline [cytosol_0] + 0.037 L-Malate [cytosol_0] + 0.056 L-Asparagine [cytosol_0] + 0.013 Citrate [cytosol_0] + 0.127 L-Valine [cytosol_0] + 0.039 L-Lactate [cytosol_0] + 0.096 L-Threonine [cytosol_0] + 0.766 UDP-xylose [cytosol_0] + 0.0001 10-Formyltetrahydrofolate [cytosol_0] + 0.307 K+ [cytosol_0] + 0.329 Palmitate [cytosol_0] + 0.026 dGTP [cytosol_0] + 0.083 L-Isoleucine [cytosol_0] + 0.086 cis-Aconitate [cytosol_0] + 0.0001 5-Methyltetrahydrofolate [cytosol_0] + 0.0001 5-10-Methenyltetrahydrofolate [cytosol_0] + 0.026 dCTP [cytosol_0] + 0.03 TTP [cytosol_0] + 0.015 Oleate [cytosol_0] + 0.55 4-Coumarate [cytosol_0] + 0.001 Phosphopantetheine [cytosol_0] + 0.076 Ferulate [cytosol_0] + 0.011 ocdca [cytosol_0] + 0.0001 5-Formyltetrahydrofolate [cytosol_0] + 0.000975 Phytonadiol [stroma_0] + 0.0377 beta-D-Ribofuranose [cytosol_0] + 0.000155 Plastoquinol-9 [cytosol_0] + 1.59 ALPHA-D-GLUCOSE [cytosol_0] + 0.0001 2,3-dimethoxy-5-methyl-6-[(2E,6E,10E,14E,18E,22E,26E,30E)-3,7,11,15,19,23,27,31,35-nonamethylhexatriaconta-2,6,10,14,18,22,26,30,34-nonaen-1-yl]benzene-1,4-diol [cytosol_0] + 0.2271 FRUCTOSE [cytosol_0] → 30 ADP [cytosol_0] + 30 Phosphate [cytosol_0] + 0.218 PPi [cytosol_0] + 0.766 UDP [cytosol_0] + 30 H+ [cytosol_0] + Biomass [cytosol_0]

20. Plant Leaf auto biomass (bio2)
   30 H2O [cytosol_0] + 30.027 ATP [cytosol_0] + 0.0003 NAD [cytosol_0] + 0.00015 NADH [cytosol_0] + 0.0001 NADPH [cytosol_0] + 0.00013 NADP [cytosol_0] + 0.000136 CoA [cytosol_0] + 0.0001 FAD [cytosol_0] + 0.0001 Pyridoxal phosphate [cytosol_0] + 0.000543 S-Adenosyl-L-methionine [cytosol_0] + 0.13 L-Glutamate [cytosol_0] + 0.0757 Oxaloacetate [cytosol_0] + 0.15 Glycine [cytosol_0] + 0.161 L-Alanine [cytosol_0] + 0.026 GTP [cytosol_0] + 0.096 L-Lysine [cytosol_0] + 0.098 L-Aspartate [cytosol_0] + 0.0001 FMN [cytosol_0] + 0.11 L-Arginine [cytosol_0] + 0.026 CTP [cytosol_0] + 0.071 L-Glutamine [cytosol_0] + 0.1 L-Serine [cytosol_0] + 0.0001 TPP [cytosol_0] + 0.0066 L-Ascorbate [cytosol_0] + 0.049 L-Methionine [cytosol_0] + 0.027 UTP [cytosol_0] + 0.024 L-Tryptophan [cytosol_0] + 0.074 L-Phenylalanine [cytosol_0] + 0.049 L-Tyrosine [cytosol_0] + 0.13 Glycerol-3-phosphate [cytosol_0] + 0.029 L-Cysteine [cytosol_0] + 0.0001 Tetrahydrofolate [cytosol_0] + 0.21 Cl- [cytosol_0] + 0.0001 BIOT [cytosol_0] + 0.172 L-Leucine [cytosol_0] + 0.03 dATP [cytosol_0] + 0.038 L-Histidine [cytosol_0] + 0.0001 5-10-Methylenetetrahydrofolate [cytosol_0] + 0.096 L-Proline [cytosol_0] + 0.037 L-Malate [cytosol_0] + 0.056 L-Asparagine [cytosol_0] + 0.013 Citrate [cytosol_0] + 0.127 L-Valine [cytosol_0] + 0.039 L-Lactate [cytosol_0] + 0.096 L-Threonine [cytosol_0] + 0.766 UDP-xylose [cytosol_0] + 0.0001 10-Formyltetrahydrofolate [cytosol_0] + 0.307 K+ [cytosol_0] + 0.329 Palmitate [cytosol_0] + 0.026 dGTP [cytosol_0] + 0.083 L-Isoleucine [cytosol_0] + 0.086 cis-Aconitate [cytosol_0] + 0.0001 5-Methyltetrahydrofolate [cytosol_0] + 0.0001 5-10-Methenyltetrahydrofolate [cytosol_0] + 0.026 dCTP [cytosol_0] + 0.03 TTP [cytosol_0] + 0.015 Oleate [cytosol_0] + 0.55 4-Coumarate [cytosol_0] + 0.001 Phosphopantetheine [cytosol_0] + 0.076 Ferulate [cytosol_0] + 0.011 ocdca [cytosol_0] + 0.0026 beta-Carotene [cytosol_0] + 0.00033 Vitamin E [cytosol_0] + 0.0001 5-Formyltetrahydrofolate [cytosol_0] + 0.000975 Phytonadiol [stroma_0] + 0.0377 beta-D-Ribofuranose [cytosol_0] + 0.000155 Plastoquinol-9 [cytosol_0] + 1.59 ALPHA-D-GLUCOSE [cytosol_0] + 0.0001 2,3-dimethoxy-5-methyl-6-[(2E,6E,10E,14E,18E,22E,26E,30E)-3,7,11,15,19,23,27,31,35-nonamethylhexatriaconta-2,6,10,14,18,22,26,30,34-nonaen-1-yl]benzene-1,4-diol [cytosol_0] + 0.2271 FRUCTOSE [cytosol_0] → 30 ADP [cytosol_0] + 30 Phosphate [cytosol_0] + 0.218 PPi [cytosol_0] + 0.766 UDP [cytosol_0] + 30 H+ [cytosol_0] + Biomass [cytosol_0]

21. R15-RXN (rxn37695_c0), EC 2.6.1.88
   Pyruvate + L-Methionine ⇌ L-Alanine + 4-methylthio 2-oxobutyrate  (cytosol_0)
   Genes: unknown gene

22. UDPglucose:pyridoxine 5'-O-beta-D-glucosyltransferase (rxn01399_c0), EC 2.4.1.160
   UDP-glucose + Pyridoxol ⇌ UDP + 5'-O-beta-D-Glucosylpyridoxine  (cytosol_0)
   Genes: unknown gene

23. PPTT (rxn03892_d0), EC 2.5.1.-, 2.5.1.33
   Isopentenyldiphosphate + pendp → PPi + H+ + all-trans-Hexaprenyl diphosphate  (stroma_0)
   Genes: Spipo18G0029700 or Spipo25G0002000

24. trans-hexaprenyltranstransferase (rxn03891_d0), EC 2.5.1.-, 2.5.1.30
   Isopentenyldiphosphate + all-trans-Hexaprenyl diphosphate → PPi + H+ + all-trans-Heptaprenyl diphosphate  (stroma_0)
   Genes: Spipo18G0029700 or Spipo25G0002000

25. OPPSYN-RXN (rxn31768_d0), EC 2.5.1.-
   Isopentenyldiphosphate + all-trans-Heptaprenyl diphosphate → PPi + H+ + (2E,6E,10E,14E,18E,22E,26E)-3,7,11,15,19,23,27,31-octamethyldotriaconta-2,6,10,14,18,22,26,30-octaen-1-yl diphosphate  (stroma_0)
   Genes: Spipo18G0029700 or Spipo25G0002000

26. (E)-octaprenyl-diphosphate:isopentenyl-diphosphate (rxn37610_d0), EC 2.5.1.-, 2.5.1.84, 2.5.1.85
   Isopentenyldiphosphate + (2E,6E,10E,14E,18E,22E,26E)-3,7,11,15,19,23,27,31-octamethyldotriaconta-2,6,10,14,18,22,26,30-octaen-1-yl diphosphate → PPi + H+ + Solanesyl diphosphate  (stroma_0)
   Genes: Spipo18G0029700 or Spipo25G0002000

27. (E)-nonaprenyl-diphosphate:isopentenyl-diphosphatenonaprenyltranstransferase (rxn14012_d0), EC 2.5.1.-
   Isopentenyldiphosphate + Solanesyl diphosphate → PPi + H+ + all trans Decaprenyl diphosphate  (stroma_0)
   Genes: Spipo18G0029700 or Spipo25G0002000

28. PPTT (rxn03892_m0), EC 2.5.1.-, 2.5.1.33
   Isopentenyldiphosphate + pendp → PPi + H+ + all-trans-Hexaprenyl diphosphate  (mitochondria_0)
   Genes: Spipo18G0029700 or Spipo25G0002000

29. trans-hexaprenyltranstransferase (rxn03891_m0), EC 2.5.1.-, 2.5.1.30
   Isopentenyldiphosphate + all-trans-Hexaprenyl diphosphate → PPi + H+ + all-trans-Heptaprenyl diphosphate  (mitochondria_0)
   Genes: Spipo18G0029700 or Spipo25G0002000

30. OPPSYN-RXN (rxn31768_m0), EC 2.5.1.-
   Isopentenyldiphosphate + all-trans-Heptaprenyl diphosphate → PPi + H+ + (2E,6E,10E,14E,18E,22E,26E)-3,7,11,15,19,23,27,31-octamethyldotriaconta-2,6,10,14,18,22,26,30-octaen-1-yl diphosphate  (mitochondria_0)
   Genes: Spipo18G0029700 or Spipo25G0002000

31. (E)-octaprenyl-diphosphate:isopentenyl-diphosphate (rxn37610_m0), EC 2.5.1.-, 2.5.1.84, 2.5.1.85
   Isopentenyldiphosphate + (2E,6E,10E,14E,18E,22E,26E)-3,7,11,15,19,23,27,31-octamethyldotriaconta-2,6,10,14,18,22,26,30-octaen-1-yl diphosphate → PPi + H+ + Solanesyl diphosphate  (mitochondria_0)
   Genes: Spipo18G0029700 or Spipo25G0002000

32. (E)-nonaprenyl-diphosphate:isopentenyl-diphosphatenonaprenyltranstransferase (rxn14012_m0), EC 2.5.1.-
   Isopentenyldiphosphate + Solanesyl diphosphate → PPi + H+ + all trans Decaprenyl diphosphate  (mitochondria_0)
   Genes: Spipo18G0029700 or Spipo25G0002000

33. PPTT (rxn03892_r0), EC 2.5.1.-, 2.5.1.33
   Isopentenyldiphosphate + pendp → PPi + H+ + all-trans-Hexaprenyl diphosphate  (endoplasmic_Reticulum_0)
   Genes: Spipo18G0029700 or Spipo25G0002000

34. trans-hexaprenyltranstransferase (rxn03891_r0), EC 2.5.1.-, 2.5.1.30
   Isopentenyldiphosphate + all-trans-Hexaprenyl diphosphate → PPi + H+ + all-trans-Heptaprenyl diphosphate  (endoplasmic_Reticulum_0)
   Genes: Spipo18G0029700 or Spipo25G0002000

35. OPPSYN-RXN (rxn31768_r0), EC 2.5.1.-
   Isopentenyldiphosphate + all-trans-Heptaprenyl diphosphate → PPi + H+ + (2E,6E,10E,14E,18E,22E,26E)-3,7,11,15,19,23,27,31-octamethyldotriaconta-2,6,10,14,18,22,26,30-octaen-1-yl diphosphate  (endoplasmic_Reticulum_0)
   Genes: Spipo18G0029700 or Spipo25G0002000

36. (E)-octaprenyl-diphosphate:isopentenyl-diphosphate (rxn37610_r0), EC 2.5.1.-, 2.5.1.84, 2.5.1.85
   Isopentenyldiphosphate + (2E,6E,10E,14E,18E,22E,26E)-3,7,11,15,19,23,27,31-octamethyldotriaconta-2,6,10,14,18,22,26,30-octaen-1-yl diphosphate → PPi + H+ + Solanesyl diphosphate  (endoplasmic_Reticulum_0)
   Genes: Spipo18G0029700 or Spipo25G0002000

37. (E)-nonaprenyl-diphosphate:isopentenyl-diphosphatenonaprenyltranstransferase (rxn14012_r0), EC 2.5.1.-
   Isopentenyldiphosphate + Solanesyl diphosphate → PPi + H+ + all trans Decaprenyl diphosphate  (endoplasmic_Reticulum_0)
   Genes: Spipo18G0029700 or Spipo25G0002000

38. Hypothetical enzyme (rxn13149_c0)
   2 H2O + 2 H+ + 3 Malonyl-CoA → 2 O2 + 2 CoA + 2 CO2 + Pimeloyl-CoA  (cytosol_0)
   Genes: unknown gene

39. 15-tetracosenoate-CoA ligase (rxn19246_d0), EC 6.2.1.3
   ATP + CoA + Nervonic acid → PPi + AMP + Nervonoyl-CoA  (stroma_0)
   Genes: Spipo7G0043300 or Spipo18G0011700 or Spipo22G0000300 or Spipo13G0009500 or Spipo3G0077600 or Spipo26G0016500

40. 15-tetracosenoate-CoA ligase (rxn19246_r0), EC 6.2.1.3
   ATP + CoA + Nervonic acid → PPi + AMP + Nervonoyl-CoA  (endoplasmic_Reticulum_0)
   Genes: Spipo7G0043300 or Spipo18G0011700 or Spipo22G0000300 or Spipo13G0009500 or Spipo3G0077600 or Spipo26G0016500

41. 15-tetracosenoate-CoA ligase (rxn19246_x0), EC 6.2.1.3
   ATP + CoA + Nervonic acid → PPi + AMP + Nervonoyl-CoA  (peroxisome_0)
   Genes: Spipo7G0043300 or Spipo18G0011700 or Spipo22G0000300 or Spipo13G0009500 or Spipo3G0077600 or Spipo26G0016500

42. PROLINE MULTIc (rxn20617_c0)
   ATP + NADPH + L-Glutamate + H+ ⇌ NADP + ADP + Phosphate + L-Glutamate5-semialdehyde  (cytosol_0)
   Genes: Spipo6G0074800

43. PROLINE MULTIc d0 (rxn20617_d0)
   ATP + NADPH + L-Glutamate + H+ ⇌ NADP + ADP + Phosphate + L-Glutamate5-semialdehyde  (stroma_0)
   Genes: Spipo6G0074800

44. 2-(alpha-hydroxyethyl)-TPP:[dihydrolipoyllysine-residue acetyltransferase]-lipoyllysine acetyltransferase (rxn22957_d0), EC 1.2.4.1
   2-Hydroxyethyl-ThPP + Pyruvate-dehydrogenase-lipoate → TPP + Pyruvate-dehydrogenase-acetylDHlipoyl  (stroma_0)
   Genes: (Spipo6G0001000 or Spipo11G0045400) or (Spipo6G0042100 or Spipo6G0025500)

45. 2-(alpha-hydroxyethyl)-TPP:[dihydrolipoyllysine-residue acetyltransferase]-lipoyllysine acetyltransferase (rxn22957_m0), EC 1.2.4.1
   2-Hydroxyethyl-ThPP + Pyruvate-dehydrogenase-lipoate → TPP + Pyruvate-dehydrogenase-acetylDHlipoyl  (mitochondria_0)
   Genes: (Spipo6G0001000 or Spipo11G0045400) or (Spipo6G0042100 or Spipo6G0025500)

46. UDP-glucose:4-aminobenzoate acylglucosyltransferase (rxn24131_c0)
   UDP-glucose + H+ + ABEE ⇌ UDP + p-PAPA-Glc  (cytosol_0)
   Genes: unknown gene

47. RXN-7614 (rxn24330_d0), EC 6.2.1.26
   ATP + CoA + Succinylbenzoate ⇌ ADP + Phosphate + Succinylbenzoyl-CoA  (stroma_0)
   Genes: unknown gene

48. RXN-7614 (rxn24330_x0), EC 6.2.1.26
   ATP + CoA + Succinylbenzoate ⇌ ADP + Phosphate + Succinylbenzoyl-CoA  (peroxisome_0)
   Genes: unknown gene

49. plastocyanin ferredoxin oxidoreductase light dependent d0 (rxn26754_d0), EC 1.97.1.12
   hn + Oxidized-ferredoxins + Plastocyanin-Reduced → Oxidized-Plastocyanins + Reduced-ferredoxins  (stroma_0)
   Genes: Spipo0G0152800 or Spipo0G0179800 or Spipo9G0011900 or (Spipo8G0021700 or Spipo13G0051600) or Spipo1G0013400 or Spipo0G0110000 or Spipo10G0029800 or Spipo9G0036800 or Spipo0G0041700 or Spipo14G0018600 or (Spipo2G0109700 or Spipo0G0179700) or Spipo8G0026800 or Spipo4G0050200

50. ATPReduct (rxn39245_c0)
   ATP + 2 H+ + Red-Thioredoxin → H2O + dATP + Ox-Thioredoxin  (cytosol_0)
   Genes: Spipo18G0020400 or Spipo22G0005500

51. GTPReduct (rxn39246_c0)
   GTP + 2 H+ + Red-Thioredoxin → H2O + dGTP + Ox-Thioredoxin  (cytosol_0)
   Genes: Spipo18G0020400 or Spipo22G0005500

52. CTPReduct (rxn39247_c0)
   CTP + 2 H+ + Red-Thioredoxin → H2O + dCTP + Ox-Thioredoxin  (cytosol_0)
   Genes: Spipo18G0020400 or Spipo22G0005500

53. UTPReduct (rxn39248_c0)
   UTP + 2 H+ + Red-Thioredoxin → H2O + dUTP + Ox-Thioredoxin  (cytosol_0)
   Genes: Spipo18G0020400 or Spipo22G0005500

54. 5 deoxyribose 1 phosphate isomerase (rxn39251_c0)
   H+ + 5-Deoxyribose-1-phosphate ⇌ 5 deoxy D ribulose 1 phosphate  (cytosol_0)
   Genes: unknown gene

55. 5 deoxyribulose 1 phosphate aldolase (rxn39252_c0)
   5 deoxy D ribulose 1 phosphate ⇌ 2 H+ + Acetaldehyde + Glycerone-phosphate  (cytosol_0)
   Genes: unknown gene

56. RXN-6884 (rxn24210_c0), EC 1.-.-.-
   O2 + 4 H+ + Reduced Ferroproteins → 2 H2O + Oxidized Ferroproteins  (cytosol_0)
   Genes: Spipo11G0008300 or Spipo5G0073900 or Spipo20G0025000

57. RXN-6883 (rxn37784_c0)
   Ubiquinol-8 + Oxidized Ferroproteins ⇌ 2 H+ + Ubiquinone-8 + Reduced Ferroproteins  (cytosol_0)
   Genes: Spipo11G0008300 or Spipo5G0073900 or Spipo20G0025000

58. RXN-6884 (rxn24210_m0), EC 1.-.-.-
   O2 + 4 H+ + Reduced Ferroproteins m0 → 2 H2O + Oxidized Ferroproteins m0  (mitochondria_0)
   Genes: Spipo11G0008300 or Spipo5G0073900 or Spipo20G0025000

59. RXN-6883 (rxn37784_m0)
   Ubiquinol-8 + Oxidized Ferroproteins m0 ⇌ 2 H+ + Ubiquinone-8 + Reduced Ferroproteins m0  (mitochondria_0)
   Genes: Spipo11G0008300 or Spipo5G0073900 or Spipo20G0025000